Thiamine metabolism in Anaerostipes caccae DSM 14662
Subsystem of AGORA 1.03 Anaerostipes caccae DSM 14662, a genome-scale metabolic model of Anaerostipes caccae DSM 14662. It holds 8 reactions and 14 genes.

- 5-amino-1-(5-phospho-D-ribosyl)imidazole + H2O -> 4-Amino-5-hydroxymethyl-2-methylpyrimidine + glycolaldehyde + 0.5 O2 + phosphate in the cytosol. 4-amino-5-hydroxymethyl-2-methylpyrimidine synthetase, encoded by 411490.6.peg.720.
- 4-Amino-5-hydroxymethyl-2-methylpyrimidine + ATP -> 4-Amino-2-methyl-5-phosphomethylpyrimidine + ADP + H+ in the cytosol. hydroxymethylpyrimidine kinase (ATP) (EC 2.7.1.49), encoded by 411490.6.peg.1212.
- 4-Amino-2-methyl-5-phosphomethylpyrimidine + ATP -> 2-Methyl-4-amino-5-hydroxymethylpyrimidine diphosphate + ADP in the cytosol. phosphomethylpyrimidine kinase (EC 2.7.4.7), encoded by 411490.6.peg.1212.
- 2-Methyl-4-amino-5-hydroxymethylpyrimidine diphosphate + 4-Methyl-5-(2-phosphoethyl)-thiazole + H+ -> Diphosphate + Thiamin monophosphate in the cytosol. thiamine-phosphate diphosphorylase (EC 2.5.1.3), encoded by 411490.6.peg.1211 or 411490.6.peg.3302.
- 5-amino-1-(5-phospho-D-ribosyl)imidazole + H2O + NAD+ -> 4-Amino-2-methyl-5-phosphomethylpyrimidine + 2 Formate + 3 H+ + NADH in the cytosol. 4-amino-2-methyl-5-phosphomethylpyrimidine synthetase, encoded by 411490.6.peg.720.
- 4-Methyl-5-(2-hydroxyethyl)-thiazole + ATP -> 4-Methyl-5-(2-phosphoethyl)-thiazole + ADP + H+ in the cytosol. hydroxyethylthiazole kinase (EC 2.7.1.50), encoded by 411490.6.peg.1210.
- ATP + L-cysteine + 1-deoxy-D-xylulose 5-phosphate + L-tyrosine -> 4-Hydroxy-benzyl alcohol + 4-Methyl-5-(2-phosphoethyl)-thiazole + L-alanine + AMP + CO2 + H2O + H+ + Diphosphate in the cytosol. thiazole phosphate synthesis, encoded by (411490.6.peg.1777 and 411490.6.peg.3298 and 411490.6.peg.3299 and 411490.6.peg.3300 and 411490.6.peg.3301) or (411490.6.peg.1777 and 411490.6.peg.3298 and 411490.6.peg.3299 and 411490.6.peg.3300 and 411490.6.peg.713) or (411490.6.peg.3298 and 411490.6.peg.3299 and 411490.6.peg.3300 and 411490.6.peg.3301 and 411490.6.peg.476) or (411490.6.peg.3298 and 411490.6.peg.3299 and 411490.6.peg.3300 and 411490.6.peg.3301 and 411490.6.peg.525) or (411490.6.peg.3298 and 411490.6.peg.3299 and 411490.6.peg.3300 and 411490.6.peg.476 and 411490.6.peg.713) or (411490.6.peg.3298 and 411490.6.peg.3299 and 411490.6.peg.3300 and 411490.6.peg.525 and 411490.6.peg.713).
- ATP + Thiamin -> AMP + H+ + Thiamine diphosphate in the cytosol. Thiamin Pyrophosphokinase (Ec 2.7.6.2), encoded by 411490.6.peg.2520.

Genes: 411490.6.peg.720, 411490.6.peg.1210, 411490.6.peg.1212, 411490.6.peg.1777, 411490.6.peg.3298, 411490.6.peg.3299, 411490.6.peg.3300, 411490.6.peg.3301, 411490.6.peg.713, 411490.6.peg.476, 411490.6.peg.525, 411490.6.peg.2520, 411490.6.peg.1211, 411490.6.peg.3302